Fatty acid metabolism - Geobacillus thermoleovorans KCTC 3570
KEGG pathway gtk01212
Organism: Geobacillus thermoleovorans KCTC 3570 (Prokaryotes > Bacteria > Bacilli > Geobacillus)
The steps and any description are KEGG's general ones. This genome's genes are matched to them by orthology.
Class: Pathway map

Fatty acid biosynthesis, elongation (module M00083, complete in this genome):
1. Acetyl-[acyl-carrier protein] + Malonyl-[acyl-carrier protein] => Acetoacetyl-[acp]. Acetyl-[acyl-carrier protein] + Malonyl-[acyl-carrier protein] <=> Acetoacetyl-[acp] + CO2 + Acyl-carrier protein (R04355, EC 2.3.1.179). Catalysed by 3-oxoacyl-[acyl-carrier-protein] synthase II: GT3570_03925.
2. Acetoacetyl-[acp] => (3R)-3-Hydroxybutanoyl-[acyl-carrier protein]. (3R)-3-Hydroxybutanoyl-[acyl-carrier protein] + NADP+ <=> Acetoacetyl-[acp] + NADPH + H+ (R04533, EC 1.1.1.100). Catalysed by 3-oxoacyl-[acyl-carrier protein] reductase: GT3570_04835, GT3570_05595, fabG (GT3570_06090), GT3570_07085, GT3570_07975, fabG (GT3570_13500), GT3570_13590.
3. (3R)-3-Hydroxybutanoyl-[acyl-carrier protein] => But-2-enoyl-[acyl-carrier protein]. (3R)-3-Hydroxybutanoyl-[acyl-carrier protein] <=> But-2-enoyl-[acyl-carrier protein] + H2O (R04428, EC 4.2.1.59). Catalysed by 3-hydroxyacyl-[acyl-carrier-protein] dehydratase: GT3570_16310.
4. But-2-enoyl-[acyl-carrier protein] => Butyryl-[acp]. Butyryl-[acp] + NAD+ <=> But-2-enoyl-[acyl-carrier protein] + NADH + H+ (R04429, EC 1.3.1.9). Catalysed by enoyl-[acyl-carrier protein] reductase I: GT3570_04070; enoyl-[acyl-carrier protein] reductase II: GT3570_09485. Alternatively: Butyryl-[acp] + NADP+ <=> But-2-enoyl-[acyl-carrier protein] + NADPH + H+ (R04430, EC 1.3.1.10, 1.3.1.104). Catalysed by enoyl-[acyl-carrier protein] reductase I: GT3570_04070; enoyl-[acyl-carrier protein] reductase III: GT3570_02290.
5. Butyryl-[acp] + Malonyl-[acyl-carrier protein] => 3-Oxohexanoyl-[acp]. Butyryl-[acp] + Malonyl-[acyl-carrier protein] <=> 3-Oxohexanoyl-[acp] + CO2 + Acyl-carrier protein (R04952, EC 2.3.1.179). Catalysed by 3-oxoacyl-[acyl-carrier-protein] synthase II: GT3570_03925.
6. 3-Oxohexanoyl-[acp] => (3R)-3-Hydroxyhexanoyl-[acyl-carrier protein]. (3R)-3-Hydroxyhexanoyl-[acyl-carrier protein] + NADP+ <=> 3-Oxohexanoyl-[acp] + NADPH + H+ (R04953, EC 1.1.1.100). Catalysed by 3-oxoacyl-[acyl-carrier protein] reductase: GT3570_04835, GT3570_05595, fabG, GT3570_07085, GT3570_07975, GT3570_13590.
7. (3R)-3-Hydroxyhexanoyl-[acyl-carrier protein] => trans-Hex-2-enoyl-[acp]. (3R)-3-Hydroxyhexanoyl-[acyl-carrier protein] <=> trans-Hex-2-enoyl-[acp] + H2O (R04954, EC 4.2.1.59). Catalysed by 3-hydroxyacyl-[acyl-carrier-protein] dehydratase: GT3570_16310.
8. trans-Hex-2-enoyl-[acp] => Hexanoyl-[acp]. Hexanoyl-[acp] + NAD+ <=> trans-Hex-2-enoyl-[acp] + NADH + H+ (R04955, EC 1.3.1.9). Catalysed by enoyl-[acyl-carrier protein] reductase I: GT3570_04070; enoyl-[acyl-carrier protein] reductase II: GT3570_09485. Alternatively: Hexanoyl-[acp] + NADP+ <=> trans-Hex-2-enoyl-[acp] + NADPH + H+ (R04956, EC 1.3.1.10, 1.3.1.104). Catalysed by enoyl-[acyl-carrier protein] reductase I: GT3570_04070; enoyl-[acyl-carrier protein] reductase III: GT3570_02290.
9. Hexanoyl-[acp] + Malonyl-[acyl-carrier protein] => 3-Oxooctanoyl-[acp]. Hexanoyl-[acp] + Malonyl-[acyl-carrier protein] <=> 3-Oxooctanoyl-[acp] + CO2 + Acyl-carrier protein (R04957, EC 2.3.1.179). Catalysed by 3-oxoacyl-[acyl-carrier-protein] synthase II: GT3570_03925.
10. 3-Oxooctanoyl-[acp] => (3R)-3-Hydroxyoctanoyl-[acyl-carrier protein]. (3R)-3-Hydroxyoctanoyl-[acyl-carrier protein] + NADP+ <=> 3-Oxooctanoyl-[acp] + NADPH + H+ (R04536, EC 1.1.1.100). Catalysed by 3-oxoacyl-[acyl-carrier protein] reductase: GT3570_04835, GT3570_05595, fabG, GT3570_07085, GT3570_07975, GT3570_13590.
11. (3R)-3-Hydroxyoctanoyl-[acyl-carrier protein] => trans-Oct-2-enoyl-[acp]. (3R)-3-Hydroxyoctanoyl-[acyl-carrier protein] <=> trans-Oct-2-enoyl-[acp] + H2O (R04537, EC 4.2.1.59). Catalysed by 3-hydroxyacyl-[acyl-carrier-protein] dehydratase: GT3570_16310.
12. trans-Oct-2-enoyl-[acp] => Octanoyl-[acp]. Octanoyl-[acp] + NAD+ <=> trans-Oct-2-enoyl-[acp] + NADH + H+ (R04958, EC 1.3.1.9). Catalysed by enoyl-[acyl-carrier protein] reductase I: GT3570_04070; enoyl-[acyl-carrier protein] reductase II: GT3570_09485. Alternatively: Octanoyl-[acp] + NADP+ <=> trans-Oct-2-enoyl-[acp] + NADPH + H+ (R04959, EC 1.3.1.10, 1.3.1.104). Catalysed by enoyl-[acyl-carrier protein] reductase I: GT3570_04070; enoyl-[acyl-carrier protein] reductase III: GT3570_02290.
13. Octanoyl-[acp] + Malonyl-[acyl-carrier protein] => 3-Oxodecanoyl-[acp]. Octanoyl-[acp] + Malonyl-[acyl-carrier protein] <=> 3-Oxodecanoyl-[acp] + CO2 + Acyl-carrier protein (R04960, EC 2.3.1.179). Catalysed by 3-oxoacyl-[acyl-carrier-protein] synthase II: GT3570_03925.
14. 3-Oxodecanoyl-[acp] => (3R)-3-Hydroxydecanoyl-[acyl-carrier protein]. (3R)-3-Hydroxydecanoyl-[acyl-carrier protein] + NADP+ <=> 3-Oxodecanoyl-[acp] + NADPH (R04534, EC 1.1.1.100). Catalysed by 3-oxoacyl-[acyl-carrier protein] reductase: GT3570_04835, GT3570_05595, fabG, GT3570_07085, GT3570_07975, GT3570_13590.
15. (3R)-3-Hydroxydecanoyl-[acyl-carrier protein] => trans-Dec-2-enoyl-[acp]. (3R)-3-Hydroxydecanoyl-[acyl-carrier protein] <=> trans-Dec-2-enoyl-[acp] + H2O (R04535, EC 4.2.1.59). Catalysed by 3-hydroxyacyl-[acyl-carrier-protein] dehydratase: GT3570_16310.
16. trans-Dec-2-enoyl-[acp] => Decanoyl-[acp]. Decanoyl-[acp] + NAD+ <=> trans-Dec-2-enoyl-[acp] + NADH + H+ (R04961, EC 1.3.1.9). Catalysed by enoyl-[acyl-carrier protein] reductase I: GT3570_04070; enoyl-[acyl-carrier protein] reductase II: GT3570_09485. Alternatively: Decanoyl-[acp] + NADP+ <=> trans-Dec-2-enoyl-[acp] + NADPH + H+ (R04962, EC 1.3.1.10, 1.3.1.104). Catalysed by enoyl-[acyl-carrier protein] reductase I: GT3570_04070; enoyl-[acyl-carrier protein] reductase III: GT3570_02290.
17. Decanoyl-[acp] + Malonyl-[acyl-carrier protein] => 3-Oxododecanoyl-[acp]. Decanoyl-[acp] + Malonyl-[acyl-carrier protein] <=> 3-Oxododecanoyl-[acp] + CO2 + Acyl-carrier protein (R04963, EC 2.3.1.179). Catalysed by 3-oxoacyl-[acyl-carrier-protein] synthase II: GT3570_03925.
18. 3-Oxododecanoyl-[acp] => (3R)-3-Hydroxydodecanoyl-[acyl-carrier protein]. (3R)-3-Hydroxydodecanoyl-[acyl-carrier protein] + NADP+ <=> 3-Oxododecanoyl-[acp] + NADPH + H+ (R04964, EC 1.1.1.100). Catalysed by 3-oxoacyl-[acyl-carrier protein] reductase: GT3570_04835, GT3570_05595, fabG, GT3570_07085, GT3570_07975, GT3570_13590.
19. (3R)-3-Hydroxydodecanoyl-[acyl-carrier protein] => trans-Dodec-2-enoyl-[acp]. (3R)-3-Hydroxydodecanoyl-[acyl-carrier protein] <=> trans-Dodec-2-enoyl-[acp] + H2O (R04965, EC 4.2.1.59). Catalysed by 3-hydroxyacyl-[acyl-carrier-protein] dehydratase: GT3570_16310.
20. trans-Dodec-2-enoyl-[acp] => Dodecanoyl-[acyl-carrier protein]. Dodecanoyl-[acyl-carrier protein] + NAD+ <=> trans-Dodec-2-enoyl-[acp] + NADH + H+ (R04724, EC 1.3.1.9). Catalysed by enoyl-[acyl-carrier protein] reductase I: GT3570_04070; enoyl-[acyl-carrier protein] reductase II: GT3570_09485. Alternatively: Dodecanoyl-[acyl-carrier protein] + NADP+ <=> trans-Dodec-2-enoyl-[acp] + NADPH + H+ (R04725, EC 1.3.1.10, 1.3.1.104). Catalysed by enoyl-[acyl-carrier protein] reductase I: GT3570_04070; enoyl-[acyl-carrier protein] reductase III: GT3570_02290.
21. Dodecanoyl-[acyl-carrier protein] + Malonyl-[acyl-carrier protein] => 3-Oxotetradecanoyl-[acp]. Dodecanoyl-[acyl-carrier protein] + Malonyl-[acyl-carrier protein] <=> 3-Oxotetradecanoyl-[acp] + CO2 + Acyl-carrier protein (R04726, EC 2.3.1.179). Catalysed by 3-oxoacyl-[acyl-carrier-protein] synthase II: GT3570_03925.
22. 3-Oxotetradecanoyl-[acp] => (3R)-3-Hydroxytetradecanoyl-[acyl-carrier protein]. (3R)-3-Hydroxytetradecanoyl-[acyl-carrier protein] + NADP+ <=> 3-Oxotetradecanoyl-[acp] + NADPH + H+ (R04566, EC 1.1.1.100). Catalysed by 3-oxoacyl-[acyl-carrier protein] reductase: GT3570_04835, GT3570_05595, fabG, GT3570_07085, GT3570_07975, GT3570_13590.
23. (3R)-3-Hydroxytetradecanoyl-[acyl-carrier protein] => trans-Tetradec-2-enoyl-[acp]. (3R)-3-Hydroxytetradecanoyl-[acyl-carrier protein] <=> trans-Tetradec-2-enoyl-[acp] + H2O (R04568, EC 4.2.1.59). Catalysed by 3-hydroxyacyl-[acyl-carrier-protein] dehydratase: GT3570_16310.
24. trans-Tetradec-2-enoyl-[acp] => Tetradecanoyl-[acp]. Tetradecanoyl-[acp] + NAD+ <=> trans-Tetradec-2-enoyl-[acp] + NADH + H+ (R04966, EC 1.3.1.9). Catalysed by enoyl-[acyl-carrier protein] reductase I: GT3570_04070; enoyl-[acyl-carrier protein] reductase II: GT3570_09485. Alternatively: Tetradecanoyl-[acp] + NADP+ <=> trans-Tetradec-2-enoyl-[acp] + NADPH + H+ (R04967, EC 1.3.1.10, 1.3.1.104). Catalysed by enoyl-[acyl-carrier protein] reductase I: GT3570_04070; enoyl-[acyl-carrier protein] reductase III: GT3570_02290.
25. Tetradecanoyl-[acp] + Malonyl-[acyl-carrier protein] => 3-Oxohexadecanoyl-[acp]. Tetradecanoyl-[acp] + Malonyl-[acyl-carrier protein] <=> 3-Oxohexadecanoyl-[acp] + CO2 + Acyl-carrier protein (R04968, EC 2.3.1.179). Catalysed by 3-oxoacyl-[acyl-carrier-protein] synthase II: GT3570_03925.
26. 3-Oxohexadecanoyl-[acp] => (3R)-3-Hydroxypalmitoyl-[acyl-carrier protein]. (3R)-3-Hydroxypalmitoyl-[acyl-carrier protein] + NADP+ <=> 3-Oxohexadecanoyl-[acp] + NADPH + H+ (R04543, EC 1.1.1.100). Catalysed by 3-oxoacyl-[acyl-carrier protein] reductase: GT3570_04835, GT3570_05595, fabG, GT3570_07085, GT3570_07975, GT3570_13590.
27. (3R)-3-Hydroxypalmitoyl-[acyl-carrier protein] => trans-Hexadec-2-enoyl-[acp]. (3R)-3-Hydroxypalmitoyl-[acyl-carrier protein] <=> trans-Hexadec-2-enoyl-[acp] + H2O (R04544, EC 4.2.1.59). Catalysed by 3-hydroxyacyl-[acyl-carrier-protein] dehydratase: GT3570_16310.
28. trans-Hexadec-2-enoyl-[acp] => Hexadecanoyl-[acp]. Hexadecanoyl-[acp] + NAD+ <=> trans-Hexadec-2-enoyl-[acp] + NADH + H+ (R04969, EC 1.3.1.9). Catalysed by enoyl-[acyl-carrier protein] reductase I: GT3570_04070; enoyl-[acyl-carrier protein] reductase II: GT3570_09485. Alternatively: Hexadecanoyl-[acp] + NADP+ <=> trans-Hexadec-2-enoyl-[acp] + NADPH + H+ (R04970, EC 1.3.1.10, 1.3.1.104). Catalysed by enoyl-[acyl-carrier protein] reductase I: GT3570_04070; enoyl-[acyl-carrier protein] reductase III: GT3570_02290.

beta-Oxidation (module M00087, complete in this genome):
1. Palmitoyl-CoA => trans-Hexadec-2-enoyl-CoA. Palmitoyl-CoA + FAD <=> trans-Hexadec-2-enoyl-CoA + FADH2 (R01279, EC 1.3.8.7). Catalysed by acyl-CoA dehydrogenase: GT3570_04845, GT3570_06235, GT3570_06705, GT3570_07970, GT3570_13600.
2. trans-Hexadec-2-enoyl-CoA <=> (S)-3-Hydroxyhexadecanoyl-CoA. (S)-3-Hydroxyhexadecanoyl-CoA <=> trans-Hexadec-2-enoyl-CoA + H2O (R04738, EC 4.2.1.17). Catalysed by enoyl-CoA hydratase: GT3570_09515; enoyl-CoA hydratase: GT3570_13170.
3. (S)-3-Hydroxyhexadecanoyl-CoA <=> 3-Oxopalmitoyl-CoA. (S)-3-Hydroxyhexadecanoyl-CoA + NAD+ <=> 3-Oxopalmitoyl-CoA + NADH + H+ (R04737, EC 1.1.1.35). Catalysed by 3-hydroxyacyl-CoA dehydrogenase: GT3570_14685.
4. 3-Oxopalmitoyl-CoA <=> Tetradecanoyl-CoA + Acetyl-CoA. Tetradecanoyl-CoA + Acetyl-CoA <=> CoA + 3-Oxopalmitoyl-CoA (R03991, EC 2.3.1.16). Catalysed by acetyl-CoA acyltransferase: GT3570_06255, GT3570_13585, GT3570_14680.
5. Tetradecanoyl-CoA => trans-Tetradec-2-enoyl-CoA. Tetradecanoyl-CoA + FAD <=> trans-Tetradec-2-enoyl-CoA + FADH2 (R03990, EC 1.3.8.7). Catalysed by acyl-CoA dehydrogenase: GT3570_04845, GT3570_06235, GT3570_06705, GT3570_07970, GT3570_13600.
6. trans-Tetradec-2-enoyl-CoA <=> (S)-3-Hydroxytetradecanoyl-CoA. (S)-3-Hydroxytetradecanoyl-CoA <=> trans-Tetradec-2-enoyl-CoA + H2O (R04740, EC 4.2.1.17). Catalysed by enoyl-CoA hydratase: GT3570_09515; enoyl-CoA hydratase: GT3570_13170.
7. (S)-3-Hydroxytetradecanoyl-CoA <=> 3-Oxotetradecanoyl-CoA. (S)-3-Hydroxytetradecanoyl-CoA + NAD+ <=> 3-Oxotetradecanoyl-CoA + NADH (R04739, EC 1.1.1.35). Catalysed by 3-hydroxyacyl-CoA dehydrogenase: GT3570_14685.
8. 3-Oxotetradecanoyl-CoA <=> Lauroyl-CoA + Acetyl-CoA. Lauroyl-CoA + Acetyl-CoA <=> CoA + 3-Oxotetradecanoyl-CoA (R03858, EC 2.3.1.16). Catalysed by acetyl-CoA acyltransferase: GT3570_06255, GT3570_13585, GT3570_14680.
9. Lauroyl-CoA => 2-trans-Dodecenoyl-CoA. Lauroyl-CoA + FAD <=> 2-trans-Dodecenoyl-CoA + FADH2 (R03857, EC 1.3.8.7). Catalysed by acyl-CoA dehydrogenase: GT3570_04845, GT3570_06235, GT3570_06705, GT3570_07970, GT3570_13600.
10. 2-trans-Dodecenoyl-CoA <=> (S)-3-Hydroxydodecanoyl-CoA. (S)-3-Hydroxydodecanoyl-CoA <=> 2-trans-Dodecenoyl-CoA + H2O (R04170, EC 4.2.1.17). Catalysed by enoyl-CoA hydratase: GT3570_09515; enoyl-CoA hydratase: GT3570_13170.
11. (S)-3-Hydroxydodecanoyl-CoA <=> 3-Oxododecanoyl-CoA. (S)-3-Hydroxydodecanoyl-CoA + NAD+ <=> 3-Oxododecanoyl-CoA + NADH + H+ (R04741, EC 1.1.1.35). Catalysed by 3-hydroxyacyl-CoA dehydrogenase: GT3570_14685.
12. 3-Oxododecanoyl-CoA <=> Decanoyl-CoA + Acetyl-CoA. Decanoyl-CoA + Acetyl-CoA <=> CoA + 3-Oxododecanoyl-CoA (R04742, EC 2.3.1.16). Catalysed by acetyl-CoA acyltransferase: GT3570_06255, GT3570_13585, GT3570_14680.
13. Decanoyl-CoA => trans-Dec-2-enoyl-CoA. Decanoyl-CoA + FAD <=> trans-Dec-2-enoyl-CoA + FADH2 (R04754, EC 1.3.8.7). Catalysed by acyl-CoA dehydrogenase: GT3570_04845, GT3570_06235, GT3570_06705, GT3570_07970, GT3570_13600.
14. trans-Dec-2-enoyl-CoA <=> (S)-Hydroxydecanoyl-CoA. (S)-Hydroxydecanoyl-CoA <=> trans-Dec-2-enoyl-CoA + H2O (R04744, EC 4.2.1.17). Catalysed by enoyl-CoA hydratase: GT3570_09515; enoyl-CoA hydratase: GT3570_13170.
15. (S)-Hydroxydecanoyl-CoA <=> 3-Oxodecanoyl-CoA. (S)-Hydroxydecanoyl-CoA + NAD+ <=> 3-Oxodecanoyl-CoA + NADH + H+ (R04743, EC 1.1.1.35). Catalysed by 3-hydroxyacyl-CoA dehydrogenase: GT3570_14685.
16. 3-Oxodecanoyl-CoA <=> Octanoyl-CoA + Acetyl-CoA. Octanoyl-CoA + Acetyl-CoA <=> CoA + 3-Oxodecanoyl-CoA (R03778, EC 2.3.1.16). Catalysed by acetyl-CoA acyltransferase: GT3570_06255, GT3570_13585, GT3570_14680.
17. Octanoyl-CoA => trans-Oct-2-enoyl-CoA. Octanoyl-CoA + FAD <=> trans-Oct-2-enoyl-CoA + FADH2 (R03777, EC 1.3.8.7). Catalysed by acyl-CoA dehydrogenase: GT3570_04845, GT3570_06235, GT3570_06705, GT3570_07970, GT3570_13600.
18. trans-Oct-2-enoyl-CoA <=> (S)-3-Hydroxyoctanoyl-CoA. (S)-3-Hydroxyoctanoyl-CoA <=> trans-Oct-2-enoyl-CoA + H2O (R04746, EC 4.2.1.17). Catalysed by enoyl-CoA hydratase: GT3570_09515; enoyl-CoA hydratase: GT3570_13170.
19. (S)-3-Hydroxyoctanoyl-CoA <=> 3-Oxooctanoyl-CoA. (S)-3-Hydroxyoctanoyl-CoA + NAD+ <=> 3-Oxooctanoyl-CoA + NADH + H+ (R04745, EC 1.1.1.35). Catalysed by 3-hydroxyacyl-CoA dehydrogenase: GT3570_14685.
20. 3-Oxooctanoyl-CoA <=> Hexanoyl-CoA + Acetyl-CoA. Hexanoyl-CoA + Acetyl-CoA <=> CoA + 3-Oxooctanoyl-CoA (R04747, EC 2.3.1.16). Catalysed by acetyl-CoA acyltransferase: GT3570_06255, GT3570_13585, GT3570_14680.
21. Hexanoyl-CoA => trans-Hex-2-enoyl-CoA. Hexanoyl-CoA + FAD <=> trans-Hex-2-enoyl-CoA + FADH2 (R04751, EC 1.3.8.1, 1.3.8.7). Catalysed by butyryl-CoA dehydrogenase: GT3570_16665; acyl-CoA dehydrogenase: GT3570_04845, GT3570_06235, GT3570_06705, GT3570_07970, GT3570_13600.
22. trans-Hex-2-enoyl-CoA <=> (S)-Hydroxyhexanoyl-CoA. (S)-Hydroxyhexanoyl-CoA <=> trans-Hex-2-enoyl-CoA + H2O (R04749, EC 4.2.1.17). Catalysed by enoyl-CoA hydratase: GT3570_09515.
23. (S)-Hydroxyhexanoyl-CoA <=> 3-Oxohexanoyl-CoA. (S)-Hydroxyhexanoyl-CoA + NAD+ <=> 3-Oxohexanoyl-CoA + NADH + H+ (R04748, EC 1.1.1.35). Catalysed by 3-hydroxyacyl-CoA dehydrogenase: GT3570_14685.
24. 3-Oxohexanoyl-CoA <=> Butanoyl-CoA + Acetyl-CoA. Acetyl-CoA + Butanoyl-CoA <=> CoA + 3-Oxohexanoyl-CoA (R01177, EC 2.3.1.16, 2.3.1.9). Catalysed by acetyl-CoA C-acetyltransferase: GT3570_07990, GT3570_16680; acetyl-CoA acyltransferase: GT3570_06255, GT3570_13585, GT3570_14680.
25. Butanoyl-CoA <=> Crotonoyl-CoA. Butanoyl-CoA + FAD <=> FADH2 + Crotonoyl-CoA (R01175, EC 1.3.8.1, 1.3.8.7). Catalysed by butyryl-CoA dehydrogenase: GT3570_16665; acyl-CoA dehydrogenase: GT3570_04845, GT3570_06235, GT3570_06705, GT3570_07970, GT3570_13600.
26. Crotonoyl-CoA <=> (S)-3-Hydroxybutanoyl-CoA. (S)-3-Hydroxybutanoyl-CoA <=> Crotonoyl-CoA + H2O (R03026, EC 4.2.1.17). Catalysed by enoyl-CoA hydratase: GT3570_09515; enoyl-CoA hydratase: GT3570_13170.
27. (S)-3-Hydroxybutanoyl-CoA <=> Acetoacetyl-CoA. (S)-3-Hydroxybutanoyl-CoA + NAD+ <=> Acetoacetyl-CoA + NADH + H+ (R01975, EC 1.1.1.35). Catalysed by 3-hydroxyacyl-CoA dehydrogenase: GT3570_14685.
28. Acetoacetyl-CoA <=> Acetyl-CoA. 2 Acetyl-CoA <=> CoA + Acetoacetyl-CoA (R00238, EC 2.3.1.16, 2.3.1.9). Catalysed by acetyl-CoA C-acetyltransferase: GT3570_07990, GT3570_16680; acetyl-CoA acyltransferase: GT3570_06255, GT3570_13585, GT3570_14680.

Fatty acid biosynthesis, initiation (module M00082, complete in this genome):
1. Acetyl-CoA => Malonyl-CoA. ATP + Acetyl-CoA + HCO3- <=> ADP + Orthophosphate + Malonyl-CoA (R00742, EC 6.4.1.2). Catalysed by acetyl-CoA carboxylase, biotin carboxylase subunit: GT3570_07705, GT3570_11635; acetyl-CoA carboxylase carboxyl transferase subunit alpha: GT3570_13440; acetyl-CoA carboxylase carboxyl transferase subunit beta: GT3570_13445; acetyl-CoA carboxylase biotin carboxyl carrier protein: GT3570_07710, GT3570_11640.
2. Malonyl-CoA => Malonyl-[acyl-carrier protein]. Malonyl-CoA + Acyl-carrier protein <=> CoA + Malonyl-[acyl-carrier protein] (R01626, EC 2.3.1.39). Catalysed by [acyl-carrier-protein] S-malonyltransferase: GT3570_05590.
3. From the substrate of step 1: Acetyl-CoA => Acetyl-[acyl-carrier protein]. Reaction R01624. No gene is listed for this step.
4. Acetyl-[acyl-carrier protein] + Malonyl-[acyl-carrier protein] => Acetoacetyl-[acp]. Reaction R04355 (GT3570_03925), as in step 1 of module M00083.
  Alternative to steps 3-4: Acetyl-CoA + Malonyl-[acyl-carrier protein] => Acetoacetyl-[acp]. Acetyl-CoA + Malonyl-[acyl-carrier protein] <=> Acetoacetyl-[acp] + CoA + CO2 (R10707, EC 2.3.1.180). Catalysed by 3-oxoacyl-[acyl-carrier-protein] synthase III: GT3570_03920.

Further reactions:
  Hexadecanoic acid => Palmitoyl-CoA. ATP + Hexadecanoic acid + CoA <=> AMP + Palmitoyl-CoA + Diphosphate (R01280, EC 6.2.1.3). Catalysed by long-chain-fatty-acid---CoA ligase: GT3570_03210, GT3570_04855, GT3570_07105, GT3570_10140, GT3570_13180, GT3570_13610.
  Hexadecanoyl-[acp] => 3-Oxostearoyl-[acp]. Hexadecanoyl-[acp] + Malonyl-[acyl-carrier protein] <=> 3-Oxostearoyl-[acp] + Acyl-carrier protein + CO2 (R07762, EC 2.3.1.179). Catalysed by 3-oxoacyl-[acyl-carrier-protein] synthase II: GT3570_03925.
  3-Oxostearoyl-[acp] => (3R)-3-Hydroxyoctadecanoyl-[acyl-carrier protein]. 3-Oxostearoyl-[acp] + NADPH + H+ <=> (3R)-3-Hydroxyoctadecanoyl-[acyl-carrier protein] + NADP+ (R07763, EC 1.1.1.100). Catalysed by 3-oxoacyl-[acyl-carrier protein] reductase: GT3570_04835, GT3570_05595, fabG, GT3570_07085, GT3570_07975, GT3570_13590.
  (3R)-3-Hydroxyoctadecanoyl-[acyl-carrier protein] => (2E)-Octadecenoyl-[acp]. (3R)-3-Hydroxyoctadecanoyl-[acyl-carrier protein] <=> (2E)-Octadecenoyl-[acp] + H2O (R07764, EC 2.3.1.-, 4.2.1.-). Catalysed by 3-hydroxyacyl-[acyl-carrier-protein] dehydratase: GT3570_16310.
  (2E)-Octadecenoyl-[acp] => Octadecanoyl-[acyl-carrier protein]. (2E)-Octadecenoyl-[acp] + NADH + H+ <=> Octadecanoyl-[acyl-carrier protein] + NAD+ (R07765, EC 1.3.1.9). Catalysed by enoyl-[acyl-carrier protein] reductase I: GT3570_04070; enoyl-[acyl-carrier protein] reductase II: GT3570_09485.

Modules complete in this genome:
  beta-Oxidation, acyl-CoA synthesis (M00086)
  Fatty acid biosynthesis, initiation (M00082)
  Fatty acid biosynthesis, elongation (M00083)
  beta-Oxidation (M00087)
